AGORA2 Enterococcus faecalis B4672: Methionine and cysteine metabolism
Organism: Enterococcus faecalis B4672
11 reactions and 16 genes.

1. S-adenosylhomocysteine nucleosidase reversible, EC 3.2.2.9
   S-Adenosyl-L-homocysteine + H2O <-> Adenine + S-Ribosyl-L-homocysteine  (cytosol)
   Genes: SQO_RS16980 and SQO_RS16980
   MetaNetX MNXR579

2. S-ribosylhomocysteine cleavage enzyme, EC 4.4.1.21
   S-Ribosyl-L-homocysteine -> 4,5-dihydroxy-2,3-pentanedione + L-homocysteine  (cytosol)
   Genes: SQO_RS10175
   MetaNetX MNXR4623

3. Cystathionine Beta-Synthase, EC 4.2.1.22
   L-homocysteine + L-serine -> L-cystathionine + H2O  (cytosol)
   Genes: 1157409.3.1530_5.peg or 1157409.3.278_8.peg
   Rhea 10115; KEGG R01290; MetaNetX MNXR97019

4. Cystathionine G-Lyase, EC 4.4.1.1
   L-cystathionine + H2O -> 2-Oxobutanoate + L-cysteine + Ammonium  (cytosol)
   Genes: SQO_RS05775
   Rhea 14008; KEGG R01001; MetaNetX MNXR97012

5. Cysteine Desulfhydrase, EC 4.4.1.1
   L-cysteine + H2O -> Hydrogen sulfide + Ammonium + Pyruvate  (cytosol)
   Genes: SQO_RS05775 or (SQO_RS17930 or SQO_RS20175)
   MetaNetX MNXR82085

6. cysteine synthase, EC 2.5.1.47
   O-Acetyl-L-serine + Hydrogen sulfide -> Acetate + L-cysteine + H+  (cytosol)
   Genes: 1157409.3.1530_5.peg or 1157409.3.278_8.peg
   MetaNetX MNXR30965

7. cysteine synthase (Thiosulfate), EC 2.5.1.47
   O-Acetyl-L-serine + Reduced thioredoxin + thiosulfate(2-) <-> Acetate + L-cysteine + H+ + Sulfite + Oxidized thioredoxin  (cytosol)
   Genes: SQO_RS12125
   MetaNetX MNXR82091

8. L-methionine-S-oxide reductase, reversible, EC 1.8.4.13, 1.8.4.14
   L-Methionine Sulfoxide + Reduced thioredoxin <-> H2O + L-methionine + Oxidized thioredoxin  (cytosol)
   Genes: SQO_RS12580
   MetaNetX MNXR83306

9. Methionine Adenosyltransferase, EC 2.5.1.6
   ATP + H2O + L-methionine -> S-Adenosyl-L-methionine + phosphate + Diphosphate  (cytosol)
   Genes: SQO_RS08195
   Rhea 21083; KEGG R00177; MetaNetX MNXR101407

10. Serine acetyltransferase (EC 2.3.1.30)
   Acetyl-CoA + L-serine -> O-Acetyl-L-serine + CoA  (cytosol)
   Genes: 1157409.3.1098_3.peg or 1157409.3.87_1.peg
   MetaNetX MNXR4808

11. L-Serine Ammonia-Lyase Ec:4.3.1.17
   L-serine -> Ammonium + Pyruvate  (cytosol)
   Genes: (SQO_RS17100 or SQO_RS04590) and (SQO_RS04585 or SQO_RS17095)
   MetaNetX MNXR84190

Genes: SQO_RS16980, SQO_RS05775, SQO_RS17930, SQO_RS20175, 1157409.3.1530_5.peg, 1157409.3.278_8.peg, SQO_RS12125, SQO_RS08195, SQO_RS12580, SQO_RS10175, 1157409.3.1098_3.peg, 1157409.3.87_1.peg, SQO_RS17100, SQO_RS04590, SQO_RS04585, SQO_RS17095